Reactions with no subsystem in Pyrolobus fumarii (strain DSM 11204 / 1A) (part 1 of 2)
Subsystem of Path2Models BMID000000140676, a genome-scale metabolic model of Pyrolobus fumarii (strain DSM 11204 / 1A). It holds 226 reactions and 178 genes.

1. O3-acetyl-L-serine:thiosulfate 2-amino-2-carboxyethyltransferase (reducing, L-cysteine-forming) (MNXR15807_i), EC 2.5.1.47, 2.5.1.49, 4.2.99.8
   H(+) + thioredoxin + trioxidosulfanidosulfate(1-) + O-acetyl-L-serine zwitterion <-> thioredoxin disulfide + acetate + L-cysteine zwitterion + HSO(3)(-)  (intracellular)
   Genes: PYRFU_RS04015 or PYRFU_RS05525

2. citrate oxaloacetate-lyase (forming acetate from the pro-S carboxymethyl group of citrate) (MNXR1171_i), EC 4.1.3.6
   citrate <-> acetate + oxaloacetate  (intracellular)
   Genes: PYRFU_RS06410

3. MNXR32316_i, EC 2.1.1.152
   H(+) + S-adenosyl-L-homocysteine + acetate + precorrin-6A <-> precorrin-5(8-) + S-adenosyl-L-methionine + H2O  (intracellular)

4. MNXR6043_i, EC 2.1.1.107
   S-adenosyl-L-homocysteine + precorrin-2(7-) <-> S-adenosyl-L-methionine + precorrin-1(8-)  (intracellular)

5. S-adenosyl-L-methionine:uroporphyrinogen-III C-methyltransferase (MNXR5475_i), EC 2.1.1.107
   H(+) + S-adenosyl-L-homocysteine + precorrin-1(8-) <-> S-adenosyl-L-methionine + uroporphyrinogen III(8-)  (intracellular)
   Genes: MetaCyc_GHUY_1396_MONOMER

6. RXN-13826
   precorrin-7: C44H52N4O14 + S-adenosyl-L-methionine <-> precorrin-8X(7-) + S-adenosyl-L-homocysteine + 2 H(+)  (intracellular)

7. RXN-13824
   precorrin-6B + S-adenosyl-L-methionine <-> precorrin-7: C44H52N4O14 + S-adenosyl-L-homocysteine + CO(2) + 3 H(+)  (intracellular)

8. MNXR36765_i, EC 2.1.1.131
   2 H(+) + precorrin-4(8-) + S-adenosyl-L-homocysteine <-> S-adenosyl-L-methionine + precorrin-3B  (intracellular)

9. MNXR37261_i, EC 1.14.13.83
   H2O + NAD(+) + precorrin-3B <-> H(+) + NADH(2-) + precorrin-3A(7-) + dioxygen  (intracellular)

10. pyruvate:NAD+ 2-oxidoreductase (CoA-acetylating) (MNXR4132_i), EC 1.2.1.-, 1.2.1.51, 1.2.4.1, 1.8.1.4, 2.3.1.12
   CoA + pyruvate + NAD(+) <-> NADH(2-) + CO(2) + acetyl-CoA(4-)  (intracellular)
   Genes: porB or PYRFU_RS03495 or PYRFU_RS03500 or PYRFU_RS03505 or PYRFU_RS05690 or MetaCyc_GHUY_1184_MONOMER

11. MNXR61852_i, EC 6.4.1.2
   H(+) + ADP + phosphate + malonyl-CoA <-> acetyl-CoA(4-) + ATP + bicarbonate  (intracellular)

12. MNXR6776_i, EC 4.1.1.31
   oxaloacetate + phosphate <-> bicarbonate + phosphoenolpyruvate  (intracellular)
   Genes: MetaCyc_GHUY_882_MONOMER

13. R07641 (MNXR1067_i), EC 6.3.4.16, 6.3.5.5
   2 H(+) + carbamoyl phosphate(2-) + 2 ADP + phosphate <-> NH4(+) + 2 ATP + bicarbonate  (intracellular)
   Genes: MetaCyc_GHUY_783_MONOMER or MetaCyc_GHUY_784_MONOMER

14. MNXR62080_i, EC 6.4.1.3
   H(+) + ADP + phosphate + (S)-methylmalonyl-CoA <-> ATP + bicarbonate + propanoyl-CoA  (intracellular)

15. MNXR63690_i, EC 1.3.1.84
   H(+) + NADPH + acryloyl-CoA(4-) <-> NADP(+) + propanoyl-CoA  (intracellular)
   Genes: MetaCyc_GHUY_1168_MONOMER

16. MNXR61505_i, EC 2.3.1.176
   CoA + 3alpha,7alpha,12alpha-trihydroxy-24-oxo-5beta-cholestan-26-oyl-CoA(4-) <-> choloyl-CoA + propanoyl-CoA  (intracellular)
   Genes: MetaCyc_GHUY_795_MONOMER

17. MNXR62672_i, EC 2.3.1.176
   CoA + 3,24-dioxocholest-4-en-26-oyl-CoA <-> 3-oxochol-4-en-24-oyl-CoA + propanoyl-CoA  (intracellular)
   Genes: MetaCyc_GHUY_795_MONOMER

18. MNXR63834_i, EC 2.3.1.176
   CoA + 3α,7α-dihydroxy-24-oxo-5β-cholestanoyl CoA <-> chenodeoxycholoyl-CoA + propanoyl-CoA  (intracellular)
   Genes: MetaCyc_GHUY_795_MONOMER

19. MNXR62028_i, EC 2.3.1.9
   CoA + 2-methylacetoacetyl-CoA(4-) <-> acetyl-CoA(4-) + propanoyl-CoA  (intracellular)
   Genes: MetaCyc_GHUY_1398_MONOMER

20. MNXR62625_i, EC 2.3.1.9
   CoA + β-ketovaleryl-CoA <-> acetyl-CoA(4-) + propanoyl-CoA  (intracellular)
   Genes: MetaCyc_GHUY_1398_MONOMER

21. MNXR61851_i, EC 2.3.1.9
   CoA + acetoacetyl-CoA <-> 2 acetyl-CoA(4-)  (intracellular)
   Genes: MetaCyc_GHUY_1398_MONOMER

22. MNXR61984_i, EC 2.3.3.10
   H2O + acetyl-CoA(4-) + acetoacetyl-CoA <-> H(+) + CoA + (3S)-3-hydroxy-3-methylglutaryl-CoA(5-)  (intracellular)
   Genes: MetaCyc_GHUY_796_MONOMER

23. MNXR24111_i, EC 2.3.1.12
   CoA + a [pyruvate dehydrogenase E2 protein] N6-S-acetyldihydrolipoyl-L-lysine <-> a [pyruvate dehydrogenase E2 protein] N6-dihydrolipoyl-L-lysine + acetyl-CoA(4-)  (intracellular)

24. MNXR24110_i, EC 1.8.1.4
   H(+) + NADH(2-) + a [pyruvate dehydrogenase E2 protein] N6-lipoyl-L-lysine <-> a [pyruvate dehydrogenase E2 protein] N6-dihydrolipoyl-L-lysine + NAD(+)  (intracellular)

25. 2-Oxoglutarate dehydrogenase complex (MNXR595_i), EC 1.2.1.52, 1.2.4.2, 1.8.1.4, 2.3.1.61
   CoA + 2-oxoglutarate + NAD(+) <-> NADH(2-) + CO(2) + succinyl-CoA(5-)  (intracellular)
   Genes: PYRFU_RS05690 or PYRFU_RS06225 or PYRFU_RS06230 or PYRFU_RS06235 or PYRFU_RS06240

26. 2-oxoglutarate:[dihydrolipoyllysine-residue succinyltransferase]-lipoyllysine 2-oxidoreductase (decarboxylating, acceptor-succinylating) (MNXR48458_i), EC 1.2.4.2
   2 H(+) + 2-oxoglutarate + Enzyme N6-(lipoyl)lysine <-> CO(2) + [Dihydrolipoyllysine-residue succinyltransferase] S-succinyldihydrolipoyllysine  (intracellular)
   Genes: PYRFU_RS05690 or PYRFU_RS06225 or PYRFU_RS06230 or PYRFU_RS06235 or PYRFU_RS06240

27. R09094 (MNXR55423_i)
   H(+) + formate <-> CO(2) + H2  (intracellular)
   Genes: PYRFU_RS03670 or MetaCyc_GHUY_2014_MONOMER

28. RXN-13158.c (MNXR5662_i), EC 1.1.1.85
   NAD(+) + (2R,3S)-3-isopropylmalate(2-) <-> NADH(2-) + CO(2) + 4-methyl-2-oxopentanoate  (intracellular)
   Genes: PYRFU_RS09335 or MetaCyc_GHUY_1949_MONOMER

29. MNXR63289_i
   H(+) + 2-acetyllactate + an oxidized electron acceptor <-> CO(2) + butane-2,3-dione + AH2  (intracellular)

30. succinate:acceptor oxidoreductase (MNXR56677_i), EC 1.3.99.1
   AH2 + fumarate(2-) <-> succinate(2-) + an oxidized electron acceptor  (intracellular)
   Genes: PYRFU_RS06255 or PYRFU_RS06260 or MetaCyc_GHUY_1318_MONOMER

31. NADH:acceptor oxidoreductase (MNXR56309_i), EC 1.6.99.3, 1.6.99.5
   H(+) + NADH(2-) + an oxidized electron acceptor <-> AH2 + NAD(+)  (intracellular)
   Genes: MetaCyc_GHUY_39_MONOMER or MetaCyc_GHUY_2013_MONOMER or MetaCyc_GHUY_2014_MONOMER

32. MNXR63485_i, EC 1.97.1.3
   AH2 + poly(sulfide) macromolecule <-> poly(sulfide) macromolecule + hydrogen sulfide + an oxidized electron acceptor  (intracellular)
   Genes: MetaCyc_GHUY_1122_MONOMER or MetaCyc_GHUY_1143_MONOMER

33. MNXR37787_i
   H(+) + poly(sulfide) macromolecule <-> elemental sulfur + hydrogen sulfide  (intracellular)

34. (R)-2-hydroxy-acid:acceptor 2-oxidoreductase (MNXR56597_i), EC 1.1.99.6
   pyruvate + AH2 <-> (R)-lactate + an oxidized electron acceptor  (intracellular)
   Genes: MetaCyc_GHUY_719_MONOMER

35. MNXR61920_i, EC 1.1.2.4
   2 H(+) + 2 a reduced c-type cytochrome + pyruvate <-> 2 ferricytochrome c + (R)-lactate  (intracellular)
   Genes: MetaCyc_GHUY_660_MONOMER

36. L-Histidinol:NAD+ oxidoreductase (MNXR2968_i), EC 1.1.1.23
   3 H(+) + 2 NADH(2-) + L-histidine zwitterion <-> L-histidinol(1+) + H2O + 2 NAD(+)  (intracellular)
   Genes: hisD or MetaCyc_GHUY_1490_MONOMER

37. [eIF5A-precursor]-deoxyhypusine:NAD+ oxidoreductase (MNXR60418_i), EC 2.5.1.46
   H(+) + NADH(2-) + an [eIF5A-precursor]-N-(4-aminobutylidene)-lysine <-> an [eIF5A-precursor]-deoxyhypusine + NAD(+)  (intracellular)
   Genes: MetaCyc_GHUY_1643_MONOMER

38. MNXR19533_i, EC 2.5.1.46
   H(+) + an [eIF5A-precursor]-deoxyhypusine + propane-1,3-diamine <-> spermidine(3+) + an [eIF5A-precursor]-lysine  (intracellular)
   Genes: MetaCyc_GHUY_1643_MONOMER

39. MNXR62977_i
   an [eIF5A-precursor]-lysine + a [protein]-N-(4-aminobutylidene)-lysine <-> a [protein]-L-lysine + an [eIF5A-precursor]-N-(4-aminobutylidene)-lysine  (intracellular)
   Genes: MetaCyc_GHUY_1643_MONOMER

40. MNXR62976_i
   H(+) + propane-1,3-diamine + a [protein]-N-(4-aminobutylidene)-lysine <-> N-[(E)-4-ammoniobutylidene]propane-1,3-diaminium + a [protein]-L-lysine  (intracellular)
   Genes: MetaCyc_GHUY_1643_MONOMER

41. spermidine:NAD+ oxidoreductase (MNXR17329_i), EC 2.5.1.46
   H(+) + NADH(2-) + N-[(E)-4-ammoniobutylidene]propane-1,3-diaminium <-> spermidine(3+) + NAD(+)  (intracellular)
   Genes: MetaCyc_GHUY_1643_MONOMER

42. MNXR19554_i, EC 2.7.1.160
   H2O + nicotinamide + ADP ribose 1'',2''-cyclic phosphate + an uncharged tRNA <-> NAD(+) + a 2'-phospho-[ligated tRNA]  (intracellular)
   Genes: MetaCyc_GHUY_1186_MONOMER

43. MNXR21892_i, EC 6.5.1.-
   diphosphate(3-) + AMP + a 2'-phospho-[ligated tRNA] <-> a 5' half-tRNA molecule with a 2',3' cyclic phosphate on its 3' end + ATP + a 3' half-tRNA molecule with a hydroxyl on its 5' end  (intracellular)

44. MNXR19678_i, EC 3.1.27.9
   a polycistronic tRNA precursor <-> a 5' half-tRNA molecule with a 2',3' cyclic phosphate on its 3' end + a tRNA intron + a 3' half-tRNA molecule with a hydroxyl on its 5' end  (intracellular)
   Genes: MetaCyc_GHUY_1649_MONOMER

45. MNXR24190_i, EC 6.5.1.-
   a 3' half-tRNA molecule with a hydroxyl on its 5' end <-> a ligated tRNA  (intracellular)
   Genes: MetaCyc_GHUY_139_MONOMER

46. MNXR3068_i, EC 1.1.1.286, 1.1.1.41
   D-threo-isocitrate(3-) + NAD(+) <-> NADH(2-) + CO(2) + 2-oxoglutarate  (intracellular)
   Genes: MetaCyc_GHUY_1096_MONOMER

47. L-glutamate:ferredoxin oxidoreductase (deaminating) (MNXR61343_i), EC 1.4.7.1
   3 H(+) + NH4(+) + 2 reduced ferredoxin + 2-oxoglutarate <-> 2 oxidized ferredoxin + H2O + L-glutamate  (intracellular)
   Genes: MetaCyc_GHUY_1487_MONOMER

48. hydrogen:ferredoxin oxidoreductase (MNXR56779_i), EC 1.12.7.2, 1.12.99.-
   2 H(+) + reduced ferredoxin <-> oxidized ferredoxin + H2  (intracellular)
   Genes: PYRFU_RS01405

49. aldehyde:ferredoxin oxidoreductase (MNXR57133_i), EC 1.2.7.5
   3 H(+) + 2 reduced ferredoxin + fatty acid anion <-> 2 oxidized ferredoxin + H2O + aldehyde  (intracellular)
   Genes: MetaCyc_GHUY_688_MONOMER or MetaCyc_GHUY_1633_MONOMER or MetaCyc_GHUY_1854_MONOMER

50. MNXR63898_i, EC 1.12.99.6
   2 H(+) + H2 + a menaquinone <-> 2 H(+) + a menaquinol  (intracellular)
   Genes: MetaCyc_GHUY_80_MONOMER or MetaCyc_GHUY_289_MONOMER

51. MNXR52452_i, EC 1.1.5.4
   a menaquinol + oxaloacetate <-> a menaquinone + (S)-malate  (intracellular)

52. MNXR52426_i, EC 1.7.5.1
   2 H(+) + nitrite + H2O + a menaquinone <-> 2 H(+) + nitrate + a menaquinol  (intracellular)
   Genes: MetaCyc_GHUY_1371_MONOMER

53. MNXR52112_i, EC 1.3.5.4
   succinate(2-) + a menaquinone <-> a menaquinol + fumarate(2-)  (intracellular)
   Genes: MetaCyc_GHUY_1317_MONOMER

54. MNXR22505_i, EC 4.3.2.1
   L-canavanine + fumarate(2-) <-> canavaninosuccinate  (intracellular)
   Genes: MetaCyc_GHUY_782_MONOMER

55. MNXR20784_i, EC 6.3.4.5
   H(+) + canavaninosuccinate + diphosphate(3-) + AMP <-> O-ureidohomoserine + ATP + L-aspartate(1-)  (intracellular)
   Genes: MetaCyc_GHUY_781_MONOMER

56. MNXR36924_i, EC 3.4.13.21
   an L-amino acid + L-aspartate(1-) <-> a dipetide with aspartate at N-terminal + H2O  (intracellular)
   Genes: MetaCyc_GHUY_1676_MONOMER

57. L-aspartate:NADP+ oxidoreductase (deaminating) (MNXR8594_i), EC 1.4.1.21
   H2O + L-aspartate(1-) + NADP(+) <-> H(+) + NH4(+) + oxaloacetate + NADPH  (intracellular)
   Genes: MetaCyc_GHUY_298_MONOMER

58. MNXR24226_i
   H(+) + NH4(+) <-> NH4(+)  (intracellular)

59. MNXR37222_i, EC 2.5.1.61
   4 H(+) + H2O + 4 porphobilinogen(1-) <-> 4 H(+) + 4 NH4(+) + hydroxymethylbilane  (intracellular)
   Genes: MetaCyc_GHUY_1423_MONOMER

60. MNXR32575_i, EC 4.2.1.75
   H2O + uroporphyrinogen III(8-) <-> hydroxymethylbilane  (intracellular)
   Genes: MetaCyc_GHUY_1425_MONOMER

61. MNXR37090_i, EC 6.3.1.14
   ADP + phosphate + diphthamide in eEF-2 <-> diphthine in eEF-2 + NH4(+) + ATP  (intracellular)

62. MNXR21425_i, EC 2.1.1.98
   H(+) + diphthine in eEF-2 + S-adenosyl-L-homocysteine <-> S-adenosyl-L-methionine + 2-[3-carboxy-3-(dimethylammonio)propyl]-L-histidine in eEF-2  (intracellular)
   Genes: MetaCyc_GHUY_1127_MONOMER

63. MNXR21426_i, EC 2.1.1.98
   H(+) + S-adenosyl-L-homocysteine + 2-[3-carboxy-3-(dimethylammonio)propyl]-L-histidine in eEF-2 <-> S-adenosyl-L-methionine + 2-[3-carboxy-3-(methylammonio)propyl]-L-histidine in eEF-2  (intracellular)
   Genes: MetaCyc_GHUY_1127_MONOMER

64. MNXR37393_i, EC 2.1.1.98
   H(+) + S-adenosyl-L-homocysteine + 2-[3-carboxy-3-(methylammonio)propyl]-L-histidine in eEF-2 <-> S-adenosyl-L-methionine + 2-(3-carboxy-3-aminopropyl)-L-histidine in eEF-2  (intracellular)
   Genes: MetaCyc_GHUY_1127_MONOMER

65. MNXR49457_i
   H(+) + 5'-S-methyl-5'-thioadenosine + 2-(3-carboxy-3-aminopropyl)-L-histidine in eEF-2 <-> S-adenosyl-L-methionine + an L-histidine in eEF-2  (intracellular)
   Genes: MetaCyc_GHUY_187_MONOMER

66. MNXR4115_i, EC 2.1.1.130
   H(+) + precorrin-3A(7-) + S-adenosyl-L-homocysteine <-> S-adenosyl-L-methionine + precorrin-2(7-)  (intracellular)
   Genes: MetaCyc_GHUY_1424_MONOMER

67. MNXR63613_i, EC 4.99.1.3
   4 H(+) + cobalt-precorrin-2 <-> precorrin-2(7-) + Co(2+)  (intracellular)

68. MNXR61936_i, EC 1.3.1.76
   2 H(+) + NADH(2-) + sirohydrochlorin <-> H(+) + precorrin-2(7-) + NAD(+)  (intracellular)
   Genes: MetaCyc_GHUY_1396_MONOMER

69. MNXR61625_i
   CoA + 2-oxoglutarate + NAD(+) <-> NADH(2-) + CO(2) + succinyl-CoA  (intracellular)
   Genes: MetaCyc_GHUY_1184_MONOMER

70. MNXR63636_i, EC 1.2.1.76
   H(+) + NADPH + succinyl-CoA <-> CoA + 4-oxobutanoate + NADP(+)  (intracellular)
   Genes: MetaCyc_GHUY_1168_MONOMER

71. MNXR32099_i, EC 1.3.1.54
   H(+) + NADPH + precorrin-6A <-> NADP(+) + precorrin-6B  (intracellular)

72. MNXR1262_i
   H(+) + cobalt-precorrin-6A + NADPH <-> cobalt-precorrin-6B + NADP(+)  (intracellular)

73. MNXR17541_i, EC 2.1.1.-
   H(+) + S-adenosyl-L-homocysteine + cobalt-precorrin-7 <-> S-adenosyl-L-methionine + cobalt-precorrin-6B  (intracellular)

74. MNXR9219_i, EC 2.1.1.196
   2 H(+) + S-adenosyl-L-methionine + cobalt-precorrin-7 <-> CO(2) + S-adenosyl-L-homocysteine + cobalt-precorrin-8x  (intracellular)

75. MNXR37818_i
   cobalt-precorrin-8x <-> cobyrinate  (intracellular)

76. MNXR63614_i, EC 6.3.5.11
   2 H2O + 2 ATP + 2 L-glutamine zwitterion + cobyrinate <-> 3 H(+) + 2 ADP + 2 L-glutamate + 2 phosphate + cob(II)yrinic acid a,c diamide(4-)  (intracellular)

77. MNXR62101_i, EC 1.16.8.1
   3 H(+) + flavin mononucleotide + 2 cob(I)yrinate a,c-diamide <-> FMNH2 + 2 cob(II)yrinic acid a,c diamide(4-)  (intracellular)

78. MNXR23444_i, EC 1.14.99.40
   H(+) + NADH(2-) + FMNH2 + dioxygen <-> 5,6-dimethylbenzimidazole + D-erythrose 4-phosphate(2-) + unknown + NAD(+)  (intracellular)

79. MNXR63378_i
   NADH(2-) + CO(2) + 2-oxobutanoate <-> β-methyl-D-malate + NAD(+)  (intracellular)
   Genes: MetaCyc_GHUY_1096_MONOMER

80. MNXR62429_i, EC 1.1.1.35
   H(+) + NADH(2-) + acetoacetyl-CoA <-> (S)-3-hydroxybutanoyl-CoA(4-) + NAD(+)  (intracellular)
   Genes: MetaCyc_GHUY_1471_MONOMER

81. MNXR62045_i, EC 1.6.5.3
   5 H(+) + NADH(2-) + L-glutamine residue <-> 4 H(+) + an ubiquinol + NAD(+)  (intracellular)
   Genes: MetaCyc_GHUY_7_MONOMER or MetaCyc_GHUY_288_MONOMER or MetaCyc_GHUY_1124_MONOMER or MetaCyc_GHUY_1922_MONOMER or MetaCyc_GHUY_1923_MONOMER or MetaCyc_GHUY_1924_MONOMER or MetaCyc_GHUY_1925_MONOMER

82. MNXR63940_i, EC 1.7.99.4
   nitrite + H2O + L-glutamine residue <-> an ubiquinol + nitrate  (intracellular)
   Genes: MetaCyc_GHUY_1371_MONOMER or MetaCyc_GHUY_1372_MONOMER

83. MNXR63912_i, EC 1.6.5.3, 1.6.5.9
   H(+) + NADH(2-) + L-glutamine residue <-> an ubiquinol + NAD(+)  (intracellular)
   Genes: MetaCyc_GHUY_1923_MONOMER

84. MNXR63948_i, EC 1.3.5.2, 1.3.99.11
   (S)-dihydroorotate + L-glutamine residue <-> an ubiquinol + orotate  (intracellular)
   Genes: MetaCyc_GHUY_1558_MONOMER

85. MNXR64189_i, EC 1.3.5.1
   succinate(2-) + L-glutamine residue <-> an ubiquinol + fumarate(2-)  (intracellular)
   Genes: MetaCyc_GHUY_1317_MONOMER or MetaCyc_GHUY_1318_MONOMER

86. MNXR22917_i, EC 1.8.1.4
   H(+) + NADH(2-) + a [2-oxoglutarate dehydrogenase E2 protein] N6-lipoyl-L-lysine <-> a [2-oxoglutarate dehydrogenase E2 protein] N6-dihydrolipoyl-L-lysine + NAD(+)  (intracellular)

87. MNXR63852_i, EC 2.3.1.61
   H(+) + a [2-oxoglutarate dehydrogenase E2 protein] N6-dihydrolipoyl-L-lysine + succinyl-CoA <-> CoA + a [2-oxoglutarate dehydrogenase E2 protein] N6-S-succinyldihydrolipoyl-L-lysine  (intracellular)

88. MNXR19607_i, EC 1.2.4.2
   2 H(+) + a [2-oxoglutarate dehydrogenase E2 protein] N6-lipoyl-L-lysine + 2-oxoglutarate <-> a [2-oxoglutarate dehydrogenase E2 protein] N6-S-succinyldihydrolipoyl-L-lysine + CO(2)  (intracellular)

89. MNXR63219_i
   H(+) + a 2(R)-hydroperoxy fatty acid <-> CO(2) + H2O + fatty aldehyde  (intracellular)

90. MNXR3069_i, EC 1.1.1.42
   D-threo-isocitrate(3-) + NADP(+) <-> CO(2) + 2-oxoglutarate + NADPH  (intracellular)
   Genes: MetaCyc_GHUY_1096_MONOMER

91. MNXR24112_i, EC 1.2.4.1
   H(+) + pyruvate + a [pyruvate dehydrogenase E2 protein] N6-lipoyl-L-lysine <-> CO(2) + a [pyruvate dehydrogenase E2 protein] N6-S-acetyldihydrolipoyl-L-lysine  (intracellular)

92. MNXR62612_i
   Thiamine diphosphate + a [pyruvate dehydrogenase E2 protein] N6-S-acetyldihydrolipoyl-L-lysine <-> a [pyruvate dehydrogenase E2 protein] N6-lipoyl-L-lysine + 2-Hydroxyethyl-ThPP  (intracellular)

93. 2-Acetolactate pyruvate-lyase (carboxylating) (MNXR56370_i), EC 2.2.1.6
   pyruvate + 2-Hydroxyethyl-ThPP <-> H(+) + 2-acetyllactate + Thiamine diphosphate  (intracellular)
   Genes: ilvB or PYRFU_RS08325

94. MNXR20389_i, EC 1.4.4.2
   glycine + a [glycine-cleavage complex H protein] N6-lipoyl-L-lysine <-> a [glycine-cleavage complex H protein] N6-aminomethyldihydrolipoyl-L-lysine + CO(2)  (intracellular)
   Genes: MetaCyc_GHUY_888_MONOMER or MetaCyc_GHUY_889_MONOMER

95. MNXR20390_i, EC 2.1.2.10
   a [glycine-cleavage complex H protein] N6-aminomethyldihydrolipoyl-L-lysine + (6S)-5,6,7,8-tetrahydrofolate <-> a [glycine-cleavage complex H protein] N6-dihydrolipoyl-L-lysine + NH4(+) + (6R)-5,10-methylenetetrahydrofolate  (intracellular)
   Genes: MetaCyc_GHUY_1036_MONOMER

96. MNXR23378_i, EC 1.8.1.4
   H(+) + NADH(2-) + a [glycine-cleavage complex H protein] N6-lipoyl-L-lysine <-> a [glycine-cleavage complex H protein] N6-dihydrolipoyl-L-lysine + NAD(+)  (intracellular)

97. MNXR21397_i, EC 6.3.1.-
   H(+) + diphosphate(3-) + N-acetylmuramoyl-L-alanyl-D-isoglutaminyl-N-(β-D-asparaginyl)-L-lysyl-D-alanyl-D-alanine-diphosphoundecaprenyl-N-acetylglucosamine + AMP <-> N-acetylmuramoyl-L-alanyl-D-isoglutaminyl-N-(β-D-asparatyl)-L-lysyl-D-alanyl-D-alanine-diphosphoundecaprenyl-N-acetylglucosamine + NH4(+) + ATP  (intracellular)
   Genes: MetaCyc_GHUY_651_MONOMER

98. MNXR55300_i, EC 3.5.4.-
   H(+) + H2O + 2,5-diamino-6-(5-phospho-D-ribitylamino)pyrimidin-4(3H)-one <-> 5-amino-6-(5-phospho-D-ribitylamino)uracil + NH4(+)  (intracellular)

99. MNXR62049_i, EC 1.9.6.1
   nitrite + ferricytochrome <-> nitrate + ferrocytochrome  (intracellular)
   Genes: MetaCyc_GHUY_1371_MONOMER

100. MNXR9218_i, EC 2.1.1.195
   2 H(+) + S-adenosyl-L-homocysteine + cobalt-precorrin-6A <-> S-adenosyl-L-methionine + cobalt-precorrin-5B  (intracellular)

101. MNXR9226_i, EC 3.7.1.12
   H2O + cobalt-precorrin-5A <-> H(+) + cobalt-precorrin-5B + acetaldehyde  (intracellular)

102. MNXR37817_i, EC 2.1.1.133
   S-adenosyl-L-homocysteine + cobalt-precorrin-5A <-> S-adenosyl-L-methionine + cobalt-precorrin-4  (intracellular)
   Genes: MetaCyc_GHUY_1424_MONOMER

103. MNXR37816_i, EC 2.1.1.131
   H(+) + S-adenosyl-L-methionine + cobalt-precorrin-3 <-> S-adenosyl-L-homocysteine + cobalt-precorrin-4  (intracellular)

104. MNXR37815_i, EC 2.1.1.151
   H(+) + S-adenosyl-L-homocysteine + cobalt-precorrin-3 <-> S-adenosyl-L-methionine + cobalt-precorrin-2  (intracellular)

105. MNXR56999_i, EC 2.1.1.34
   H(+) + a 2'-O-methylguanosine18 in tRNA + S-adenosyl-L-homocysteine <-> S-adenosyl-L-methionine + a guanosine18 in tRNA  (intracellular)
   Genes: MetaCyc_GHUY_1939_MONOMER

106. MNXR57386_i, EC 2.1.1.171
   H(+) + N2-methylguanine966 in 16S rRNA + S-adenosyl-L-homocysteine <-> guanine966 in 16S rRNA + S-adenosyl-L-methionine  (intracellular)
   Genes: MetaCyc_GHUY_185_MONOMER

107. MNXR19361_i, EC 2.1.1.77
   H(+) + S-adenosyl-L-homocysteine + a protein L-β-isoaspartate α-methyl ester <-> S-adenosyl-L-methionine + a [protein]-L-β-isoaspartate  (intracellular)
   Genes: MetaCyc_GHUY_115_MONOMER

108. MNXR49698_i, EC 2.1.1.-
   S-adenosyl-L-homocysteine + a methylated methyl acceptor <-> S-adenosyl-L-methionine + a demethylated methyl acceptor  (intracellular)

109. MNXR62590_i
   H(+) + N2-dimethylguanine10 in tRNA + S-adenosyl-L-homocysteine <-> S-adenosyl-L-methionine + an N2-methylguanine10 in tRNA  (intracellular)
   Genes: MetaCyc_GHUY_581_MONOMER

110. MNXR57538_i, EC 2.1.1.214
   H(+) + S-adenosyl-L-homocysteine + an N2-methylguanine10 in tRNA <-> S-adenosyl-L-methionine + a guanine10 in tRNA  (intracellular)

111. MNXR57535_i, EC 2.1.1.213
   2 H(+) + N2-dimethylguanine10 in tRNA + 2 S-adenosyl-L-homocysteine <-> 2 S-adenosyl-L-methionine + a guanine10 in tRNA  (intracellular)
   Genes: MetaCyc_GHUY_581_MONOMER

112. MNXR57541_i, EC 2.1.1.221
   H(+) + S-adenosyl-L-homocysteine + N1-methylguanine9 in tRNA <-> guanine9 in tRNA + S-adenosyl-L-methionine  (intracellular)
   Genes: MetaCyc_GHUY_157_MONOMER

113. MNXR57540_i, EC 2.1.1.228
   H(+) + S-adenosyl-L-homocysteine + N1-methylguanine37 in tRNA <-> guanine37 in tRNA + S-adenosyl-L-methionine  (intracellular)
   Genes: MetaCyc_GHUY_157_MONOMER

114. MNXR57577_i, EC 4.1.99.17
   3 H(+) + 5'-deoxyadenosine + formate + L-methionine zwitterion + 4-amino-2-methyl-5-phosphonatomethylpyrimidine(2-) + carbon monoxide <-> S-adenosyl-L-methionine + 5-amino-1-(5-phosphonato-D-ribosyl)imidazol-3-ium  (intracellular)
   Genes: MetaCyc_GHUY_1491_MONOMER

115. MNXR24277_i
   S-adenosyl-L-homocysteine + a methylated ribosomal protein L11 <-> S-adenosyl-L-methionine + a non-methylated ribosomal protein L11  (intracellular)
   Genes: MetaCyc_GHUY_854_MONOMER

116. MNXR63651_i, EC 1.2.1.75
   H(+) + NADPH + malonyl-CoA <-> CoA + 3-oxopropanoate + NADP(+)  (intracellular)
   Genes: MetaCyc_GHUY_910_MONOMER

117. MNXR63284_i, EC 1.1.1.36
   H(+) + NADPH + acetoacetyl-CoA <-> (R)-3-hydroxybutanoyl-CoA(4-) + NADP(+)  (intracellular)
   Genes: MetaCyc_GHUY_1160_MONOMER